One subsystem of AraGEM3 (AsaLap/PlantGEMs), a genome-scale metabolic model of Arabidopsis thaliana: 7 reactions and 22 genes.

reaction | equation | compartment | EC | gene rule | PMID
galactoside 2-alpha-L-fucosyltransferase / xyloglucan alpha-(1,2)-fucosyltransferase (FUT1) (FT1) | GDP-L-fucose + Paragloboside <-> GDP + IV2Fuc-nLc4Cer | cytosol | 2.4.1.69 | FT1 [AT2G03220] | -
galactoside 2-alpha-L-fucosyltransferase / xyloglucan alpha-(1,2)-fucosyltransferase (FUT1) (FT1) | GDP-L-fucose + nLc5Cer <-> GDP + Type II B antigen | cytosol | 2.4.1.- | CALS1 [AT1G05570] or AT1G11880 or AT1G14070 or FUT6 [AT1G14080] or EBS3 [AT1G16900] or EBS1 [AT1G71220] or FUT13 [AT1G71990] or AT1G78800 or FUT2 [AT2G03210] or CALS5 [AT2G13680] or FUT10 [AT2G15350] or FUT5 [AT2G15370] or LEW3 [AT2G40190] or AT2G44660 or GAUT9 [AT3G02350] or QUA1 [AT3G25140] or SQD2 [AT5G01220] or ALG10 [AT5G02410] or AT5G14850 or PNT1 [AT5G22130] or AT5G38460 | -
galactoside 2-alpha-L-fucosyltransferase / xyloglucan alpha-(1,2)-fucosyltransferase (FUT1) (FT1) | GDP-L-fucose + G00057 <-> GDP + Type IIIH glycolipid | cytosol | 2.4.1.69 | FT1 [AT2G03220] | -
galactoside 2-alpha-L-fucosyltransferase / xyloglucan alpha-(1,2)-fucosyltransferase (FUT1) (FT1) | GDP-L-fucose + nLc6Cer <-> GDP + VI2Fuc-nLc6 | cytosol | 2.4.1.69 | FT1 [AT2G03220] | -
galactoside 2-alpha-L-fucosyltransferase / xyloglucan alpha-(1,2)-fucosyltransferase (FUT1) (FT1) | GDP-L-fucose + G00073 <-> GDP + G00074 | cytosol | 2.4.1.69 | FT1 [AT2G03220] | -
galactoside 2-alpha-L-fucosyltransferase / xyloglucan alpha-(1,2)-fucosyltransferase (FUT1) (FT1) | GDP-L-fucose + iso-nLc8Cer <-> GDP + Monofucosyllactoisooctaosylceramide | cytosol | 2.4.1.69 | FT1 [AT2G03220] | -
galactoside 2-alpha-L-fucosyltransferase / xyloglucan alpha-(1,2)-fucosyltransferase (FUT1) (FT1) | GDP-L-fucose + Monofucosyllactoisooctaosylceramide <-> GDP + G00079 | cytosol | 2.4.1.69 | FT1 [AT2G03220] | -

Genes: FT1, CALS1, AT1G11880, AT1G14070, FUT6, EBS3, EBS1, FUT13, AT1G78800, FUT2, CALS5, FUT10, FUT5, LEW3, AT2G44660, GAUT9, QUA1, SQD2, ALG10, AT5G14850, PNT1, AT5G38460

Subsystem: Glycosphingolipid biosynthesis - neo-lactoseries